Biosynthesis of unsaturated fatty acids in an organism or community that the file does not name
Subsystem of Automatically generated model for Zebrafish-Muscle-dko - Zebrafish-Muscle-dko (SimonLammmm/ad-pd-retinoid), a genome-scale metabolic model of an organism or community that the file does not name. It holds 5 reactions.
The model file names no subsystems; reactions are grouped by the subsystem or pathway that their identifiers have in BiGG, VMH, KEGG or MetaCyc, so a group may be only a fragment of its pathway.

reaction | equation | compartment | EC | gene rule | PMID
R2174_m: [mitochondria] | Acetyl-CoA [mitochondrial matrix] + C226coa c [mitochondrial inner membrane] ⇌ CoA [mitochondrial matrix] + (6Z,9Z,12Z,15Z,18Z,21Z)-3-Oxotetracosahexa-6,9,12,15,18,21-enoyl-CoA [mitochondrial inner membrane] | several | 2.3.1.16 | - | -
R2175_m: [mitochondrial inner membrane] | Acetyl-CoA [mitochondrial matrix] + C226coa c [mitochondrial inner membrane] ⇌ CoA [mitochondrial matrix] + (6Z,9Z,12Z,15Z,18Z,21Z)-3-Oxotetracosahexa-6,9,12,15,18,21-enoyl-CoA [mitochondrial inner membrane] | several | 2.3.1.16 | - | -
R2184_m: [mitochondria] | Acetyl-CoA + Dcsptn1coa c ⇌ CoA + (6Z,9Z,12Z,15Z,18Z)-3-Oxotetracosapenta-6,9,12,15,18-enoyl-CoA | mitochondrial matrix | 2.3.1.16 | - | -
R2185_m: [mitochondrial inner membrane] | Acetyl-CoA + Dcsptn1coa c ⇌ CoA + (6Z,9Z,12Z,15Z,18Z)-3-Oxotetracosapenta-6,9,12,15,18-enoyl-CoA | mitochondrial matrix | 2.3.1.16 | - | -
R2196_c: Icosanoyl-CoA hydrolase [cytosol] | H2O + Arachidyl-CoA → CoA + Arachidic acid | cytoplasm | 3.1.2.2 | - | -